# Ubiquinone and other terpenoid-quinone biosynthesis - Rhodococcoides fascians PBTS 2
KEGG pathway rhs00130
Organism: Rhodococcoides fascians PBTS 2 (Prokaryotes > Bacteria > Actinomycetota > Rhodococcoides)
Derived from the reference map by orthology, which does not show that the pathway is active here.
Class: Metabolism > Metabolism of cofactors and vitamins

Ubiquinone (UQ), also called coenzyme Q, and plastoquinone (PQ) are electron carriers in oxidative phosphorylation and photosynthesis, respectively. The quinoid nucleus of ubiquinone is derived from the shikimate pathway; 4-hydroxybenzoate is directly formed from chorismate in bacteria, while it can be formed from either chorismate or tyrosine in yeast. The following biosynthesis of terpenoid moiety involves reactions of prenylation, decarboxylation, and three hydroxylations alternating with three methylations. The order of these reactions are somewhat different between bacteria and yeast. Phylloquinone (vitamin K1), menaquinone (vitamin K2), and tocopherol (vitamin E) are fat-soluble vitamins. Phylloquinone is a compound present in all photosynthetic plants serving as a cofactor for photosystem I-mediated electron transport. Menaquinone is an obligatory component of the electron-transfer pathway in bacteria.

## Menaquinone biosynthesis, chorismate (+ polyprenyl-PP) => menaquinol (module M00116, partly present)
Step 1: Chorismate <=> Isochorismate (R01717, EC 5.4.4.2). Catalysed by isochorismate synthase: menF (A3Q41_00755).
Step 2: Isochorismate => 2-Succinyl-5-enolpyruvyl-6-hydroxy-3-cyclohexene-1-carboxylate. Isochorismate + 2-Oxoglutarate <=> 2-Succinyl-5-enolpyruvyl-6-hydroxy-3-cyclohexene-1-carboxylate + CO2 (R08165, EC 2.2.1.9). Catalysed by 2-succinyl-5-enolpyruvyl-6-hydroxy-3-cyclohexene-1-carboxylate synthase: menD (A3Q41_00480).
Step 3: 2-Succinyl-5-enolpyruvyl-6-hydroxy-3-cyclohexene-1-carboxylate => (1R,6R)-6-Hydroxy-2-succinylcyclohexa-2,4-diene-1-carboxylate. Reaction R08166. No gene is listed for this step.
Step 4: (1R,6R)-6-Hydroxy-2-succinylcyclohexa-2,4-diene-1-carboxylate => 2-Succinylbenzoate. 2-Succinylbenzoate + H2O <=> (1R,6R)-6-Hydroxy-2-succinylcyclohexa-2,4-diene-1-carboxylate (R04031, EC 4.2.1.113). Catalysed by o-succinylbenzoate synthase: menC (A3Q41_00486).
Step 5: 2-Succinylbenzoate => 2-Succinylbenzoyl-CoA. ATP + 2-Succinylbenzoate + CoA <=> AMP + Diphosphate + 2-Succinylbenzoyl-CoA (R04030, EC 6.2.1.26). Catalysed by o-succinylbenzoate---CoA ligase: menE (A3Q41_00497).
Step 6: 2-Succinylbenzoyl-CoA <=> 1,4-Dihydroxy-2-naphthoyl-CoA. 2-Succinylbenzoyl-CoA <=> 1,4-Dihydroxy-2-naphthoyl-CoA + H2O (R07263, EC 4.1.3.36). Catalysed by naphthoate synthase: menB (A3Q41_00488).
Step 7: 1,4-Dihydroxy-2-naphthoyl-CoA => 1,4-Dihydroxy-2-naphthoate. 1,4-Dihydroxy-2-naphthoyl-CoA + H2O <=> 1,4-Dihydroxy-2-naphthoate + CoA (R07262, EC 3.1.2.28). Catalysed by 1,4-dihydroxy-2-naphthoyl-CoA hydrolase: A3Q41_03420, A3Q41_04068.
Step 8: 1,4-Dihydroxy-2-naphthoate + all-trans-Polyprenyl diphosphate => Demethylmenaquinol. all-trans-Polyprenyl diphosphate + 1,4-Dihydroxy-2-naphthoate <=> Demethylmenaquinol + Diphosphate + CO2 (R10757, EC 2.5.1.74). Catalysed by 1,4-dihydroxy-2-naphthoate polyprenyltransferase: menA (A3Q41_00510).
Step 9: Demethylmenaquinol => Menaquinol. Demethylmenaquinol + S-Adenosyl-L-methionine <=> Menaquinol + S-Adenosyl-L-homocysteine (R09736, EC 2.1.1.163). Catalysed by demethylmenaquinone methyltransferase / 2-methoxy-6-polyprenyl-1,4-benzoquinol methylase: menG_1 (A3Q41_00475).

## Further reactions
- 2-Methoxy-6-all-trans-polyprenyl-1,4-benzoquinol => 5-Methoxy-2-methyl-3-(all-trans-polyprenyl)benzene-1,4-diol. S-Adenosyl-L-methionine + 2-Methoxy-6-all-trans-polyprenyl-1,4-benzoquinol <=> S-Adenosyl-L-homocysteine + 5-Methoxy-2-methyl-3-(all-trans-polyprenyl)benzene-1,4-diol (R09737, EC 2.1.1.201). Catalysed by demethylmenaquinone methyltransferase / 2-methoxy-6-polyprenyl-1,4-benzoquinol methylase: menG_1.
- Phylloquinone => Phylloquinol. Phylloquinone + NADH + H+ <=> Phylloquinol + NAD+ (R03816, EC 1.6.5.2). Catalysed by NAD(P)H dehydrogenase (quinone): kefF_1 (A3Q41_02099), kefF_2 (A3Q41_02378); NAD(P)H dehydrogenase (quinone): A3Q41_02376; NAD(P)H dehydrogenase (quinone): qorB (A3Q41_02480).
- Menaquinone => Menaquinol. Menaquinone + H+ + NADH <=> Menaquinol + NAD+ (R02964, EC 1.6.5.2). Catalysed by NAD(P)H dehydrogenase (quinone): kefF_1, kefF_2; NAD(P)H dehydrogenase (quinone): A3Q41_02376; NAD(P)H dehydrogenase (quinone): qorB.
- 3-(4-Hydroxyphenyl)pyruvate => Homogentisate. 3-(4-Hydroxyphenyl)pyruvate + Oxygen <=> Homogentisate + CO2 (R02521, EC 1.13.11.27). Catalysed by 4-hydroxyphenylpyruvate dioxygenase: hpd (A3Q41_01134).
- 2-Polyprenyl-6-methoxy-1,4-benzoquinone + S-Adenosyl-L-methionine <=> 2-Polyprenyl-3-methyl-6-methoxy-1,4-benzoquinone + S-Adenosyl-L-homocysteine (R08774). Catalysed by demethylmenaquinone methyltransferase / 2-methoxy-6-polyprenyl-1,4-benzoquinol methylase: menG_1.

## Compounds on the reference map, across all species
L-Tyrosine; 4-Hydroxybenzoate; p-Coumaroyl-CoA; Chorismate; Geranyl diphosphate; Geranylgeranyl diphosphate; Ubiquinol; trans-Cinnamate; Homogentisate; 4-Coumarate; Menaquinone; Isochorismate; 3-(4-Hydroxyphenyl)pyruvate; Phylloquinone; alpha-Tocopherol; gamma-Tocopherol; 2-Succinylbenzoate; 4-Hydroxybenzoyl-CoA; 2-Succinylbenzoyl-CoA; Phylloquinol; 1,4-Dihydroxy-2-naphthoate; (R)-3-(4-Hydroxyphenyl)lactate; 4-(beta-D-Glucosyloxy)benzoate; all-trans-Nonaprenyl diphosphate; Phytyl diphosphate; 2-Polyprenylphenol; (1R,6R)-6-Hydroxy-2-succinylcyclohexa-2,4-diene-1-carboxylate; Menaquinol; all-trans-Polyprenyl diphosphate; 4-Hydroxy-3-polyprenylbenzoate; Vitamin K1 epoxide; Spirodilactone; Geranylhydroquinone; 2-Phytyl-1,4-naphthoquinone; delta-Tocopherol; beta-Tocopherol; alpha-Tocotrienol; beta-Tocotrienol; gamma-Tocotrienol; delta-Tocotrienol; 1,4-Dihydroxy-2-naphthoyl-CoA; 2-Methyl-6-phytylquinol; 2,3-Dimethyl-5-phytylquinol; 2-Succinyl-5-enolpyruvyl-6-hydroxy-3-cyclohexene-1-carboxylate; Plastoquinol-9; Futalosine; Dehypoxanthine futalosine; Cyclic dehypoxanthine futalosine; 1,4-Dihydroxy-6-naphthoate; Shikonin; 2-Polyprenyl-6-hydroxyphenol; 2-Polyprenyl-6-methoxyphenol; 3,4-Dihydroxy-5-polyprenylbenzoate; 3-Methoxy-4-hydroxy-5-polyprenylbenzoate; 2-Methyl-6-solanyl-1,4-benzoquinol; Geranyl-hydroxybenzoate; 3''-Hydroxy-geranylhydroquinone; Deoxyshikonin; Dihydroechinofuran; Dihydroshikonofuran; Demethylmenaquinol; 2-Methoxy-6-all-trans-polyprenyl-1,4-benzoquinol; 5-Methoxy-2-methyl-3-(all-trans-polyprenyl)benzene-1,4-diol; 2,3-Epoxymenaquinone; 6-Geranylgeranyl-2-methylbenzene-1,4-diol; 6-Geranylgeranyl-2,3-dimethylbenzene-1,4-diol; 3-[(1-Carboxyvinyl)oxy]benzoate; 6-Amino-6-deoxyfutalosine; Demethylphylloquinol; 3-Demethylubiquinol; 2-Carboxy-1,4-naphthoquinone

## Related pathways
- Oxidative phosphorylation; Phenylalanine, tyrosine and tryptophan biosynthesis; Terpenoid backbone biosynthesis
